RNA polymerase - Synechococcus sp. WH 8103
KEGG pathway synw03020
Organism: Synechococcus sp. WH 8103 (Prokaryotes > Bacteria > Cyanobacteriota > Synechococcus)
Projected from a reference pathway through KEGG orthologs, so not all of it need apply to this organism.
Class: Genetic Information Processing > Transcription

## Genes
rpoB (SynWH8103_00707): DNA-directed RNA polymerase, beta subunit [K03043; EC 2.7.7.6]
rpoC1 (SynWH8103_00708): DNA-directed RNA polymerase complex, gamma subunit [K03046; EC 2.7.7.6]
SynWH8103_00709: DNA-directed RNA polymerase, beta'' subunit [K03046; EC 2.7.7.6]
rpoA (SynWH8103_02400): DNA-directed RNA polymerase, alpha subunit [K03040; EC 2.7.7.6]
SynWH8103_00604: RNA polymerase Rpb6 family protein [K03060; EC 2.7.7.6]
